One subsystem of HS_578T_Zielinski_2017_core (PhysiCelldFBA/dfba_sbml_models), a genome-scale metabolic model of Homo sapiens: 4 reactions and 2 genes.
The model file names no subsystems; reactions are grouped by the subsystem or pathway that their identifiers have in BiGG, VMH, KEGG or MetaCyc, so a group may be only a fragment of its pathway.

1. palmitoyl-CoA desaturase (n-C16:0CoA -> n-C16:1CoA)
   H+ + NADH + O2 + Palmitoyl-CoA (n-C16:0CoA) -> 2 H2O + Hexadecenoyl-CoA (n-C16:1CoA) + NAD+  (cytosol)
   Genes: SCD

2. fatty-acyl-CoA synthase (n-C18:0CoA), EC 2.3.1.86
   3 H+ + Malonyl-CoA + 2 NADPH + Palmitoyl-CoA (n-C16:0CoA) -> CO2 + CoA + H2O + 2 NADP+ + Stearoyl-CoA (n-C18:0CoA)  (cytosol)
   Genes: FASN

3. stearoyl-CoA desaturase (n-C18:0CoA -> n-C18:1CoA)
   H+ + NADH + O2 + Stearoyl-CoA (n-C18:0CoA) -> 2 H2O + NAD+ + Octadecenoyl-CoA (n-C18:1CoA)  (cytosol)
   Genes: SCD

4. b-ketoacyl synthetase (palmitate, n-C16:0), EC 2.3.1.41, 2.3.1.85
   Acetyl-CoA + 20 H+ + 7 Malonyl-CoA + 14 NADPH -> 7 CO2 + 8 CoA + 6 H2O + Hexadecanoate (n-C16:0) + 14 NADP+  (cytosol)
   Genes: FASN

Genes: SCD, FASN

Subsystem: Fatty acid elongation